Phenylalanine metabolism in Staphylococcus aureus RF122
Subsystem of AGORA2 Staphylococcus aureus RF122, a genome-scale metabolic model of Staphylococcus aureus RF122, version 2.01. It holds 11 reactions and 11 genes.

- D-Erythrose 4-phosphate + H2O + Phosphoenolpyruvate => 2-Dehydro-3-deoxy-D-arabino-heptonate 7-phosphate + phosphate in the cytosol. 3-deoxy-D-arabino-heptulosonate 7-phosphate synthetase (EC 4.1.2.15), encoded by unknown gene and SAB_RS08545 and unknown gene. MetaNetX MNXR1486.
- 2-Dehydro-3-deoxy-D-arabino-heptonate 7-phosphate => 3-Dehydroquinate + phosphate in the cytosol. 3-dehydroquinate synthase (EC 4.2.3.4), encoded by SAB_RS07130. MetaNetX MNXR1594.
- 3-Dehydroquinate => 3-Dehydroshikimate + H2O in the cytosol. 3-dehydroquinate dehydratase, irreversible (EC 4.2.1.10), encoded by SAB_RS04105. MetaNetX MNXR55233.
- 3-Dehydroshikimate + H+ + NADPH <=> NADP+ + Shikimate in the cytosol. shikimate dehydrogenase (EC 1.1.1.25), encoded by SAB_RS07825. MetaNetX MNXR55917.
- ATP + Shikimate => ADP + H+ + Shikimate 5-phosphate in the cytosol. shikimate kinase (EC 2.7.1.71), encoded by 273036.3.1253_1.peg. MetaNetX MNXR4842.
- Phosphoenolpyruvate + Shikimate 5-phosphate <=> 5-O-(1-Carboxyvinyl)-3-phosphoshikimate + phosphate in the cytosol. 3-phosphoshikimate 1-carboxyvinyltransferase (EC 2.5.1.19), encoded by 273036.3.1075_6.peg. MetaNetX MNXR4464.
- 5-O-(1-Carboxyvinyl)-3-phosphoshikimate => chorismate + phosphate in the cytosol. chorismate synthase (EC 4.2.3.5), encoded by 273036.3.1105_9.peg. MetaNetX MNXR1160.
- chorismate => Prephenate in the cytosol. chorismate mutase (EC 5.4.99.5), encoded by 273036.3.514_10.peg. MetaNetX MNXR1159.
- L-Arogenate + Oxaloacetate <=> L-aspartate + Prephenate in the cytosol. L-arogenate:2-oxoglutarate aminotransferase (EC 2.6.1.57), encoded by 273036.3.1814_21.peg or 273036.3.753_17.peg. MetaNetX MNXR8691.
- H+ + Prephenate => CO2 + H2O + keto-phenylpyruvate in the cytosol. prephenate dehydratase (EC 4.2.1.51), encoded by 273036.3.1794_13.peg. MetaNetX MNXR4404.
- 2-Oxoglutarate + L-phenylalanine <=> L-glutamate + keto-phenylpyruvate in the cytosol. Phenylalanine Transaminase (EC 2.6.1.1, 2.6.1.42, 2.6.1.5, 2.6.1.57, 2.6.1.58, 2.6.1.9), encoded by 273036.3.1814_21.peg or 273036.3.753_17.peg. Rhea 25155; KEGG R00694; MetaNetX MNXR102631.